RPal_CGA009_base (Unsaif/metabolic_modelling_advancements): Central Metabolism
Organism: an organism or community that the file does not name
5 reactions and 9 genes.
The model file names no subsystems; reactions are grouped by the subsystem or pathway that their identifiers have in BiGG, VMH, KEGG or MetaCyc, so a group may be only a fragment of its pathway.

- Flavin adenine dinucleotide oxidized + Glycerol 3-phosphate -> Dihydroxyacetone phosphate + Flavin adenine dinucleotide reduced in the cytosol. Glycerol-3-phosphate dehydrogenase (FAD) (EC 1.1.99.5), encoded by WP_011159944.1.
- Myo-Inositol + Nicotinamide adenine dinucleotide -> H+ + Nicotinamide adenine dinucleotide - reduced + 2-Inosose in the cytosol. Inositol 2-dehydrogenase (EC 1.1.1.18), encoded by WP_011159515.1.
- Acetoacetate + Succinyl-CoA -> Acetoacetyl-CoA + Succinate in the cytosol. 3-oxoacid CoA-transferase (Succinyl-CoA: acetoacetate) (EC 2.8.3.5), encoded by WP_011159690.1 or WP_011159691.1 or WP_011160084.1 or (WP_011159690.1 and WP_011159691.1).
- ATP + Phosphate + Pyruvate -> AMP + H+ + Phosphoenolpyruvate + Diphosphate in the cytosol. Pyruvate,phosphate dikinase. (EC 2.7.9.1), encoded by WP_042440827.1.
- CO2 + H2O + D-Ribulose 1,5-bisphosphate -> 2 3-Phospho-D-glycerate + 2 H+ in the cytosol. Ribulose-bisphosphate carboxylase (EC 4.1.1.39), encoded by WP_011155830.1 or (WP_011157118.1 and WP_011157119.1).